One subsystem of bin_207 (David-Lee86/min-com-choc), a genome-scale metabolic model of an organism or community that the file does not name: 4 reactions and 3 genes.

reaction | equation | compartment | EC | gene rule | PMID
D-mannonate dehydrogenase | D-fructuronate + NADH + H+ → D-mannonate + NAD+ | cytosol | - | (bin_207_contig5_128899_130140_+) or (bin_207_contig5_130245_130373_+) | -
D-mannonate hydro-lyase | D-mannonate → H2O + 2-dehydro-3-deoxy-D-gluconate | cytosol | - | - | -
ATP:2-dehydro-3-deoxy-D-gluconate 6-phosphotransferase | 2-dehydro-3-deoxy-D-gluconate + ATP → H+ + 2-dehydro-3-deoxy-D-gluconate 6-phosphate + ADP | cytosol | - | - | -
2-dehydro-3-deoxy-D-gluconate-6-phosphate | 2-dehydro-3-deoxy-D-gluconate 6-phosphate → D-glyceraldehyde 3-phosphate + pyruvate | cytosol | - | bin_207_contig9_89658_90281_- | -

Genes: bin_207_contig5_128899_130140_+, bin_207_contig5_130245_130373_+, bin_207_contig9_89658_90281_-

Subsystem: D-fructuronate degradation